One subsystem of EMBL GEMs Propionibacterium namnetense NTS 31307302, a genome-scale metabolic model of Propionibacterium namnetense NTS 31307302: 42 reactions and 17 genes.
The model file names no subsystems; reactions are grouped by the subsystem or pathway that their identifiers have in BiGG, VMH, KEGG or MetaCyc, so a group may be only a fragment of its pathway.

- 4-Aminobutanoate [extracellular space] + H+ [extracellular space] <=> 4-Aminobutanoate [cytosol] + H+ [cytosol]. 4 aminobutyrate reversible transport in via proton symport, encoded by WP_063811807.1.
- Acetoacetate [extracellular space] + H+ [extracellular space] <=> Acetoacetate [cytosol] + H+ [cytosol]. Acetoacetate transport via proton symport, no gene assigned.
- Acetaldehyde [extracellular space] <=> Acetaldehyde [cytosol]. Acetaldehyde reversible transport, spontaneous (no gene).
- N-Acetylneuraminate [extracellular space] + H+ [extracellular space] => N-Acetylneuraminate [cytosol] + H+ [cytosol]. N-acetylneuraminate proton symport, encoded by WP_063811704.1.
- 2-Oxoglutarate [extracellular space] + H+ [extracellular space] <=> 2-Oxoglutarate [cytosol] + H+ [cytosol]. 2 oxoglutarate reversible transport via symport, encoded by WP_082864053.1.
- L-Alanine [extracellular space] + H+ [extracellular space] <=> L-Alanine [cytosol] + H+ [cytosol]. L alanine reversible transport via proton symport, encoded by WP_063810624.1 or WP_082864029.1.
- L-Alanine [extracellular space] + Sodium [extracellular space] => L-Alanine [cytosol] + Sodium [cytosol]. Alanine-Sodium symporter, encoded by WP_082864029.1.
- D Arabinose [extracellular space] <=> D Arabinose [cytosol]. D arabinose reversible transport, no gene assigned.
- L-Aspartate [extracellular space] + 3 H+ [extracellular space] => L-Aspartate [cytosol] + 3 H+ [cytosol]. L-asparate transport via proton symport (3 H), encoded by WP_002548888.1.
- Benzoate [extracellular space] <=> Benzoate [cytosol]. Benzoate transport (diffusion), spontaneous (no gene).
- Choline [extracellular space] + H+ [extracellular space] <=> Choline [cytosol] + H+ [cytosol]. Choline transport via proton symport, no gene assigned.
- CO2 [extracellular space] <=> CO2 [cytosol]. CO2 transporter via diffusion, spontaneous (no gene).
- Deoxyadenosine [extracellular space] + H+ [extracellular space] => Deoxyadenosine [cytosol] + H+ [cytosol]. Deoxyadenosine transport in via proton symport, encoded by WP_063811784.1.
- H+ [extracellular space] + D-Lactate [extracellular space] <=> H+ [cytosol] + D-Lactate [cytosol]. D lactate transport via proton symport, encoded by WP_063810760.1.
- Fumarate [extracellular space] + 3 H+ [extracellular space] => Fumarate [cytosol] + 3 H+ [cytosol]. Fumarate transport via proton symport (3 H), encoded by WP_002548888.1 or WP_002549270.1.
- D-Glyceraldehyde [extracellular space] <=> D-Glyceraldehyde [cytosol]. Glyceraldehyde facilitated diffusion, encoded by WP_063810634.1.
- Glycolate [extracellular space] + H+ [extracellular space] <=> Glycolate [cytosol] + H+ [cytosol]. Glycolate transport via proton symport, reversible, encoded by WP_063810760.1.
- Glycerol [cytosol] <=> Glycerol [extracellular space]. Glycerol transport via channel, encoded by WP_063810634.1.
- Glycine [extracellular space] + H+ [extracellular space] <=> Glycine [cytosol] + H+ [cytosol]. Glycine reversible transport via proton symport, encoded by WP_002522726.1 or WP_063810624.1 or WP_082864029.1.
- Guanosine [extracellular space] + H+ [extracellular space] => Guanosine [cytosol] + H+ [cytosol]. Guanosine transport in via proton symport, encoded by WP_063811784.1.
- Guanine [extracellular space] + H+ [extracellular space] => Guanine [cytosol] + H+ [cytosol]. Guanine reversible transport via proton symport, encoded by WP_063810895.1.
- H2O [extracellular space] <=> H2O [cytosol]. H2O transport via diffusion, spontaneous (no gene).
- Hydrogen sulfide [extracellular space] <=> Hydrogen sulfide [cytosol]. H2St, spontaneous (no gene).
- H+ [extracellular space] + Hypoxanthine [extracellular space] => H+ [cytosol] + Hypoxanthine [cytosol]. Hypoxanthine reversible transport via proton symport, encoded by WP_063810895.1.
- H+ [extracellular space] + Indole [extracellular space] <=> H+ [cytosol] + Indole [cytosol]. Indole transport via proton symport, reversible, no gene assigned.
- H+ [extracellular space] + L-Lactate [extracellular space] <=> H+ [cytosol] + L-Lactate [cytosol]. L lactate reversible transport via proton symport, encoded by WP_063810760.1.
- H+ [extracellular space] + L-Lysine [extracellular space] => H+ [cytosol] + L-Lysine [cytosol]. L lysine reversible transport via proton symport, encoded by WP_002549444.1.
- 3 H+ [extracellular space] + L-Malate [extracellular space] => 3 H+ [cytosol] + L-Malate [cytosol]. Malate transport via proton symport (3 H), encoded by WP_002548888.1.
- H+ [extracellular space] + Melibiose [extracellular space] => H+ [cytosol] + Melibiose [cytosol]. Melibiose transport in via symport, no gene assigned.
- Sodium [cytosol] + H+ [extracellular space] => H+ [cytosol] + Sodium [extracellular space]. Sodium proton antiporter  HNA is 11, encoded by WP_063811814.1.
- Nicotinamide [extracellular space] => Nicotinamide [cytosol]. Nicotinamide acid uptake, no gene assigned.
- Ammonium [extracellular space] <=> Ammonium [cytosol]. Ammonia reversible transport, spontaneous (no gene).
- Nitric oxide [extracellular space] <=> Nitric oxide [cytosol]. NO transport (diffusion), no gene assigned.
- O2 [extracellular space] <=> O2 [cytosol]. O2 transport  diffusion, spontaneous (no gene).
- H+ [extracellular space] + (R)-Pantothenate [extracellular space] <=> H+ [cytosol] + (R)-Pantothenate [cytosol]. Pantothenate reversible transport via proton symport, no gene assigned.
- Sodium [extracellular space] + (R)-Pantothenate [extracellular space] <=> Sodium [cytosol] + (R)-Pantothenate [cytosol]. Pantothenate sodium symporter, no gene assigned.
- H+ [extracellular space] + L-Proline [extracellular space] <=> H+ [cytosol] + L-Proline [cytosol]. L proline reversible transport via proton symport, encoded by WP_063811045.1 or WP_082863997.1.
- Spermidine [cytosol] + H+ [extracellular space] => H+ [cytosol] + Spermidine [extracellular space]. Spermidine transport out via proton antiport, encoded by WP_063811668.1.
- 3 H+ [extracellular space] + Succinate [extracellular space] => 3 H+ [cytosol] + Succinate [cytosol]. Succintate transport via proton symport (3 H), encoded by WP_002548888.1.
- Urea [extracellular space] <=> Urea [cytosol]. Urea transport via facilitate diffusion, encoded by WP_063810634.1.
- Xanthine [extracellular space] <=> Xanthine [cytosol]. Xanthine reversible transport, no gene assigned.
- H+ [extracellular space] + Xanthosine [extracellular space] <=> H+ [cytosol] + Xanthosine [cytosol]. Xanthosine transport in via proton symport, encoded by WP_063811784.1.

Subsystem: Transport, extracellular